Sulfur cycle - Achromobacter seleniivolatilans
KEGG pathway asel01320
Organism: Achromobacter seleniivolatilans (Prokaryotes > Bacteria > Betaproteobacteria > Achromobacter)
The steps and any description are KEGG's general ones. This genome's genes are matched to them by orthology.
Class: Pathway map

[Assimilatory sulfate reduction, sulfate => H2S (module M00176, partly present)]
Step 1: Sulfate => Adenylyl sulfate. ATP + Sulfate <=> Diphosphate + Adenylyl sulfate (R00529, EC 2.7.7.4). Catalysed by sulfate adenylyltransferase subunit 1: RAS12_14405; sulfate adenylyltransferase subunit 2: cysD (RAS12_14410).
Step 2: Adenylyl sulfate => 3'-Phosphoadenylyl sulfate. Reaction R00509. No gene is listed for this step.
Step 3: 3'-Phosphoadenylyl sulfate => Sulfite. Thioredoxin + 3'-Phosphoadenylyl sulfate <=> Thioredoxin disulfide + Sulfite + Adenosine 3',5'-bisphosphate (R02021, EC 1.8.4.8). Catalysed by phosphoadenosine phosphosulfate reductase: RAS12_14415.
Step 4: Sulfite => Hydrogen sulfide. Hydrogen sulfide + 3 NADP+ + 3 H2O <=> Sulfite + 3 NADPH + 3 H+ (R00858, EC 1.8.1.2). Catalysed by sulfite reductase (NADPH) flavoprotein alpha-component: RAS12_02510; sulfite reductase (NADPH) hemoprotein beta-component: RAS12_24945.

[Further reactions]
Thiosulfate => Tetrathionate. 2 Thiosulfate + 2 Ferricytochrome c <=> Tetrathionate + 2 Ferrocytochrome c (R00029, EC 1.8.2.2). Catalysed by thiosulfate dehydrogenase: RAS12_05990, RAS12_26090.
Links Tetrathionate and Thiosulfate. Tetrathionate + 2 e- <=> 2 Thiosulfate (R10150). Catalysed by tetrathionate reductase subunit B: RAS12_10610; tetrathionate reductase subunit C: nrfD (RAS12_10605).
